TRPSYN-PWY2 in Oribacterium sp. P6A1
Subsystem of Oribacterium_sp._P6A1_[OrispP6A1_FD]-draft (thh32/MiMiC2), a genome-scale metabolic model of Oribacterium sp. P6A1. It holds 4 reactions and 3 genes.

1. N-(5-Phospho-D-ribosyl)anthranilate:pyrophosphate phosphoribosyl-transferase (rxn00791_c0), EC 2.4.2.18
   PRPP + Anthranilate -> PPi + H+ + N-5-phosphoribosyl-anthranilate  (cytosol)
   Genes: scaffold00009_28984_28007

2. (1S,2R)-1-C-(indol-3-yl)glycerol 3-phosphate D-glyceraldehyde-3-phosphate-lyase (rxn01682_c0), EC 4.2.1.20
   Indoleglycerol phosphate <-> indol + Glyceraldehyde3-phosphate  (cytosol)
   Genes: scaffold00009_25851_25090 and scaffold00009_27023_25881

3. L-serine hydro-lyase (adding indole; L-tryptophan-forming) (rxn00474_c0), EC 4.2.1.122
   L-Serine + indol -> H2O + L-Tryptophan  (cytosol)
   Genes: scaffold00009_25851_25090 and scaffold00009_27023_25881

4. L-serine hydro-lyase [adding 1-C-(indol-3-yl)glycerol 3-phosphate; L-tryptophan and glyceraldehyde-3-phosphate-forming] (rxn01964_c0), EC 4.2.1.20
   L-Serine + Indoleglycerol phosphate -> H2O + L-Tryptophan + Glyceraldehyde3-phosphate  (cytosol)
   Genes: scaffold00009_25851_25090 and scaffold00009_27023_25881

Genes: scaffold00009_25851_25090, scaffold00009_27023_25881, scaffold00009_28984_28007